thiazole component of thiamine diphosphate biosynthesis I in an organism or community that the file does not name
Subsystem of L_lactis_3A (DriesClose/Validation-PaRMMoSaHN), a genome-scale metabolic model of an organism or community that the file does not name. It holds 3 reactions and 5 genes.

1. 1-Deoxy-D-xylulose-5-phosphate pyruvate-lyase (carboxylating) (rxn03909_c0), EC 2.2.1.7, 4.1.3.37
   H+ + Pyruvate + Glyceraldehyde3-phosphate -> CO2 + 1-deoxy-D-xylulose5-phosphate  (cytosol)
   Genes: EABAIN_07625 or EABAIN_09025

2. RXN-9787 (rxn25837_c0), EC 2.8.1.7
   L-Cysteine + a [ThiI sulfur-carrier protein]-L-cysteine -> L-Alanine + a ThiI persulfide  (cytosol)
   Genes: EABAIN_02535 or EABAIN_09765 or EABAIN_10410

3. RXN-9788 (rxn25838_c0), EC 2.8.1.7
   2 Reducedferredoxin + a ThiI persulfide + Adenylated-ThiS-Proteins -> AMP + 2 Oxidizedferredoxin + a [ThiI sulfur-carrier protein]-L-cysteine + C-terminal Gly-NH-CH(2)-C(O)SH residue  (cytosol)
   Genes: EABAIN_02535 or EABAIN_09765 or EABAIN_10410

Genes: EABAIN_07625, EABAIN_09025, EABAIN_02535, EABAIN_09765, EABAIN_10410